iPfu, Genome-scale metabolic model of Pyrococcus furiosus Strain DSM 3638 (zhanglab/GEM-iPfu): "Lysine biosynthesis"
Organism: an organism or community that the file does not name
10 reactions and 15 genes.

1. Homoisocitrate dehydrogenase (HDH) (R01934), EC 1.1.1.286
   NAD + Homoisocitrate <-> NADH + CO2 + Proton (H+) + 2-Oxoadipate  (cytosol)
   Genes: PF0940
   Evidence: PMID 15845397, 17767731
   Note: "the ortholog gene in P. horikoshii (PH1722) encodes a bifunctional isocitrate-homoisocitrate dehydrogenase (ec 1.1.1.286), supported by pmid:15845397, which have 0.37 similarity for PF0940. But PF0940 is annotated by KO as the mono function of ec 1.1.1.85. Here added the reaction of ec 1.1.1.286."

2. LysW-gamma-L-alpha-aminoadipate 6-semialdehyde:NADP+ 6-oxidoreductase (LysY) (R09777), EC 1.2.1.-
   NADPH + Proton (H+) + LysW-gamma-L-alpha-aminoadipyl 6-phosphate <-> NADP + Phosphate + LysW-gamma-L-alpha-aminoadipate 6-semialdehyde  (cytosol)
   Genes: PF1683
   Evidence: PMID 27566549

3. LysW-gamma-L-lysine:2-oxoglutarate 6-aminotransferase (LysJ) (R09778), EC 2.6.1.-
   L-Glutamic acid (Glu-L) + LysW-gamma-L-alpha-aminoadipate 6-semialdehyde <-> 2-Oxoglutarate (Akg) + LysW-gamma-L-lysine  (cytosol)
   Genes: PF1685
   Evidence: PMID 27566549

4. Homocitrate synthase (LysS) (R00271), EC 2.3.3.14
   H2O + Acetyl-CoA (AcCoA) + 2-Oxoglutarate (Akg) <-> Coenzyme A (CoA) + (R)-2-Hydroxybutane-1,2,4-tricarboxylate  (cytosol)
   Genes: PF0941 or PF0937 or PF1678
   Evidence: PMID 17767731
   Note: "share the enzyme in both Lysine and Leucine biosynthesis."

5. Homoisocitrate hydrolyase (LysT) (R03444), EC 4.2.1.-
   (R)-2-Hydroxybutane-1,2,4-tricarboxylate <-> H2O + cis-Homoaconitate  (cytosol)
   Genes: (PF1680 and PF1679) or (PF0939 and PF0938)
   Evidence: PMID 17767731
   Note: "first step of two-step reaction (see R09720, R03444+R04371); share the enzyme in both Lysine and Leucine biosynthesis."

6. Homoisocitrate hydrolyase (LysU) (R04371), EC 4.2.1.36
   Homoisocitrate <-> H2O + cis-Homoaconitate  (cytosol)
   Genes: (PF1680 and PF1679) or (PF0939 and PF0938)
   Evidence: PMID 17767731
   Note: "second step of two-step reaction (see R09720, R03444+R04371); share the enzyme in both Lysine and Leucine biosynthesis."

7. L-2-aminoadipate:2-oxoglutarate aminotransferase (R01939), EC 2.6.1.39
   2-Oxoglutarate (Akg) + L-2-Aminoadipate <-> L-Glutamic acid (Glu-L) + 2-Oxoadipate  (cytosol)
   Genes: PF0121
   Note: "This gene is the same as BcAT and AroAT I that supported by literature. But this reaction is required for the Lysine biosynthesis."

8. LysW-gamma-L-lysine carboxypeptidase (LysK) (R09779)
   H2O + LysW-gamma-L-lysine <-> L-Lysine (lys-L) + alpha-Aminoadipate carrier protein LysW  (cytosol)
   Genes: PF1686
   Evidence: PMID 27566549

9. LysW:L-2-aminoadipate ligase (LysX) (R09775), EC 6.3.2.43
   ATP + L-2-Aminoadipate + alpha-Aminoadipate carrier protein LysW <-> ADP + Phosphate + LysW-gamma-L-alpha-aminoadipate  (cytosol)
   Genes: PF1682 or PF0209
   Evidence: PMID 27566549
   Note: "PF0209 and PF1682 are homologs, with high similarity 65.81%."

10. ATP:LysW-gamma-L-alpha-aminoadipate 6-phosphotransferase (LysZ) (R09776), EC 2.7.2.-
   ATP + LysW-gamma-L-alpha-aminoadipate <-> ADP + LysW-gamma-L-alpha-aminoadipyl 6-phosphate  (cytosol)
   Genes: PF1684
   Evidence: PMID 27566549

Genes: PF0941, PF0937, PF1678, PF0940, PF0121, PF1680, PF1679, PF0939, PF0938, PF1682, PF0209, PF1684, PF1683, PF1685, PF1686